One subsystem of Aliivibrio_sp_A10_bc56_testmultiplegenomes (TheMEMOLab/SalmonMicrobialGenomeAtlas_SMGA), a genome-scale metabolic model of an organism or community that the file does not name: 7 reactions and 12 genes.

1. (5-Glutamyl)-peptide:amino-acid 5-glutamyltransferase
   L-3-Cyanoalanine + L-glutamate + proton <=> gamma-Glutamyl-beta-cyanoalanine + Water  (cytosol)
   Genes: Aliivibrio_sp._A10_bc56__testmultiplegenomes.RAST.CDS.2736

2. (5-Glutamyl)-peptide:amino-acid 5-glutamyltransferase
   L-3-Cyanoalanine + L-glutamate + 2 proton => gamma-Glutamyl-3-aminopropiononitrile + Carbon dioxide + Water  (cytosol)
   Genes: Aliivibrio_sp._A10_bc56__testmultiplegenomes.RAST.CDS.2736

3. Alanyl Aminopeptidase (Cys-Gly), EC 3.4.11.1, 3.4.11.2, 3.4.11.23
   L-cysteinylglycine + Water => L-cysteine + Glycine  (cytosol)
   Genes: Aliivibrio_sp._A10_bc56__testmultiplegenomes.RAST.CDS.467 or Aliivibrio_sp._A10_bc56__testmultiplegenomes.RAST.CDS.2678 or Aliivibrio_sp._A10_bc56__testmultiplegenomes.RAST.CDS.2419 or (Aliivibrio_sp._A10_bc56__testmultiplegenomes.RAST.CDS.312 or Aliivibrio_sp._A10_bc56__testmultiplegenomes.RAST.CDS.645) or Aliivibrio_sp._A10_bc56__testmultiplegenomes.RAST.CDS.2678 or Aliivibrio_sp._A10_bc56__testmultiplegenomes.RAST.CDS.1684

4. Gamma-Glutamylcysteine Synthetase, EC 6.3.2.2
   ATP + L-cysteine + L-glutamate => ADP + gamma-L-Glutamyl-L-cysteine + proton + hydrogenphosphate  (cytosol)
   Genes: Aliivibrio_sp._A10_bc56__testmultiplegenomes.RAST.CDS.1611 or Aliivibrio_sp._A10_bc56__testmultiplegenomes.RAST.CDS.514

5. Glutathione Synthetase, EC 6.3.2.3
   ATP + gamma-L-Glutamyl-L-cysteine + Glycine => ADP + Reduced glutathione + proton + hydrogenphosphate  (cytosol)
   Genes: Aliivibrio_sp._A10_bc56__testmultiplegenomes.RAST.CDS.511 or Aliivibrio_sp._A10_bc56__testmultiplegenomes.RAST.CDS.620

6. glutathione disulfide reductase
   2 Reduced glutathione + Nicotinamide adenine dinucleotide phosphate <=> Oxidized glutathione + proton + Nicotinamide adenine dinucleotide phosphate - reduced  (cytosol)
   Genes: Aliivibrio_sp._A10_bc56__testmultiplegenomes.RAST.CDS.990

7. Gamma-glutamyltransferase
   L-cysteinylglycine + L-glutamate => Reduced glutathione + Water  (cytosol)
   Genes: Aliivibrio_sp._A10_bc56__testmultiplegenomes.RAST.CDS.2736

Genes: Aliivibrio_sp._A10_bc56__testmultiplegenomes.RAST.CDS.2736, Aliivibrio_sp._A10_bc56__testmultiplegenomes.RAST.CDS.467, Aliivibrio_sp._A10_bc56__testmultiplegenomes.RAST.CDS.2678, Aliivibrio_sp._A10_bc56__testmultiplegenomes.RAST.CDS.2419, Aliivibrio_sp._A10_bc56__testmultiplegenomes.RAST.CDS.312, Aliivibrio_sp._A10_bc56__testmultiplegenomes.RAST.CDS.645, Aliivibrio_sp._A10_bc56__testmultiplegenomes.RAST.CDS.1684, Aliivibrio_sp._A10_bc56__testmultiplegenomes.RAST.CDS.1611, Aliivibrio_sp._A10_bc56__testmultiplegenomes.RAST.CDS.514, Aliivibrio_sp._A10_bc56__testmultiplegenomes.RAST.CDS.990, Aliivibrio_sp._A10_bc56__testmultiplegenomes.RAST.CDS.511, Aliivibrio_sp._A10_bc56__testmultiplegenomes.RAST.CDS.620

Subsystem: Glutathione metabolism